Glycerophospholipid metabolism in Dichelobacter nodosus (strain VCS1703A)
Subsystem of Path2Models BMID000000140863, a genome-scale metabolic model of Dichelobacter nodosus (strain VCS1703A). It holds 11 reactions and 18 genes.
The model assigns no subsystems; reactions are grouped by the KEGG pathway of their KEGG reaction, so a group may be only a fragment of its pathway. Arrows are two-way because the pipeline did not curate directions.

1. CDP-diacylglycerol:L-serine 3-phosphatidyltransferase, EC 2.7.8.8
   H(+) + CMP + 3-sn-phosphatidyl-L-serine ⇌ a CDP-diacylglycerol + L-serine  (intracellular)
   Genes: pssA [DNO_0565] or MetaCyc_GHHS_565_MONOMER

2. CTP:phosphatidate cytidyltransferase, EC 2.7.7.41
   H(+) + diphosphate(3-) + a CDP-diacylglycerol ⇌ H(+) + a 1,2-diacylglycerol-3-phosphate + CTP(3-)  (intracellular)
   Genes: DNO_RS03515 [DNO_0718] or MetaCyc_GHHS_718_MONOMER

3. acyl-CoA:1-acyl-sn-glycerol-3-phosphate 2-O-acyltransferase, EC 2.3.1.51
   a 1,2-diacylglycerol-3-phosphate + CoA ⇌ 1-acyl-sn-glycerol 3-phosphate + acyl-CoA  (intracellular)
   Genes: DNO_RS01090 [DNO_0225] or DNO_RS05210 [DNO_1058]

4. acyl-CoA:sn-glycerol-3-phosphate 1-O-acyltransferase, EC 2.3.1.15
   CoA + 1-acyl-sn-glycerol 3-phosphate ⇌ acyl-CoA + sn-glycerol 3-phosphate(2-)  (intracellular)
   Genes: plsY [DNO_1077] or plsX [DNO_1206] or MetaCyc_GHHS_1074_MONOMER

5. sn-Glycerol-3-phosphate:NAD+ 2-oxidoreductase, EC 1.1.1.261, 1.1.1.8, 1.1.1.94
   H(+) + NADH(2-) + glycerone phosphate ⇌ sn-glycerol 3-phosphate(2-) + NAD(+)  (intracellular)
   Genes: DNO_RS01420 [DNO_0293]

6. sn-Glycerol-3-phosphate:NADP+ 2-oxidoreductase, EC 1.1.1.261, 1.1.1.94
   H(+) + NADPH + glycerone phosphate ⇌ NADP(+) + sn-glycerol 3-phosphate(2-)  (intracellular)
   Genes: DNO_RS01420 [DNO_0293] or MetaCyc_GHHS_293_MONOMER

7. sn-Glycerol-3-phosphate:(acceptor) 2-oxidoreductase, EC 1.1.5.3, 1.1.99.5
   H(+) + sn-glycerol 3-phosphate(2-) + FAD ⇌ H(+) + FADH2 + glycerone phosphate  (intracellular)
   Genes: DNO_RS01015 [DNO_0212]

8. Phosphatidylglycerophosphate phosphohydrolase, EC 3.1.3.27
   H2O + 3-(3-sn-phosphatidyl)-sn-glycerol 1-phosphate ⇌ sn-glycerol 3-phosphate(2-) + phosphate  (intracellular)
   Genes: DNO_RS03260 [DNO_0668] or MetaCyc_GHHS_668_MONOMER

9. CDP-diacylglycerol:sn-glycerol-3-phosphate 3-phosphatidyltransferase, EC 2.7.8.5
   H(+) + CMP + 3-(3-sn-phosphatidyl)-sn-glycerol 1-phosphate ⇌ a CDP-diacylglycerol + sn-glycerol 3-phosphate(2-)  (intracellular)
   Genes: pgsA [DNO_0306] or MetaCyc_GHHS_306_MONOMER

10. L-1-phosphatidylethanolamine:L-serine phosphatidyltransferase, EC 2.7.8.29
   ethanolamine + 3-sn-phosphatidyl-L-serine ⇌ sn-glycero-3-phosphoethanolamine zwitterion + L-serine  (intracellular)
   Genes: asd [DNO_1101]

11. Phsophatidyl-L-serine carboxy-lyase, EC 4.1.1.65
   H(+) + 3-sn-phosphatidyl-L-serine ⇌ CO(2) + sn-glycero-3-phosphoethanolamine zwitterion  (intracellular)
   Genes: asd [DNO_1101] or MetaCyc_GHHS_1098_MONOMER